I49 (AGStecher/OMM12-Resource): L-methionine biosynthesis II (plants)
Organism: Limosilactobacillus reuteri
18 reactions and 1 gene.

- H2O + L-Cystine ⇌ Pyruvate + NH3 + Thiocysteine in the cytosol. L-Cystine L-Cysteine-lyase (deaminating) (EC 4.4.1.1, 4.2.1.15), encoded by QQR15313_1.
- Selenocysteine + O-Acetylhomoserine ⇌ H+ + Acetate + Selenocystathionine in the cytosol. O-Acetylhomoserine succinate-lyase (adding cysteine) (EC 2.5.1.48), encoded by QQR15313_1.
- O-Acetyl-L-homoserine + L-Cysteine ⇌ H+ + Acetate + Cystathionine in the cytosol. O-Acetyl-L-homoserine succinate-lyase (adding cysteine) (EC 2.5.1.48), encoded by QQR15313_1.
- H2O + Cystathionine → Pyruvate + NH3 + Homocysteine in the cytosol. Cystathionine L-homocysteine-lyase (deaminating) (EC 4.4.1.13, 4.4.1.6, 4.4.1.8), encoded by QQR15313_1.
- Homocysteine + 5-Methyltetrahydropteroyltri-L-glutamate → L-Methionine + Tetrahydropteroyltri-L-glutamate in the cytosol. 5-Methyltetrahydropteroyltri-L-glutamate:L-homocysteine S-methyltransferase (EC 2.1.1.14), no gene assigned.
- 5-Methyltetrahydropteroyltri-L-glutamate + Selenohomocysteine ⇌ Tetrahydropteroyltri-L-glutamate + Selenomethionine in the cytosol. 5-methyltetrahydropteroyltri-L-glutamate:L-selenohomocysteine Se-methyltransferase (EC 2.1.1.14), no gene assigned.
- H2S + O-Succinyl-L-homoserine ⇌ Homocysteine + Succinate in the cytosol. O4-succinyl-L-homoserine:hydrogen sulfide S-(3-amino-3-carboxypropyl)transferase (EC 2.5.1.48), encoded by QQR15313_1.
- H+ + Succinate + Cystathionine ⇌ L-Cysteine + O-Succinyl-L-homoserine in the cytosol. O-Succinyl-L-homoserine succinate-lyase (adding cysteine) (EC 2.5.1.48), encoded by QQR15313_1.
- H2O + L-Cysteine → H+ + Pyruvate + NH3 + H2S in the cytosol. L-Cysteine hydrogen-sulfide-lyase (deaminating; pyruvate-forming) (EC 4.4.1.1, 4.2.1.15), encoded by QQR15313_1.
- L-Cysteine + O-Succinyl-L-homoserine ⇌ H+ + Succinate + (2R)-2-azaniumyl-4-{[(2R)-2-azaniumyl-2-carboxylatoethyl]sulfanyl}butanoate in the cytosol. O-Succinyl-L-homoserine succinate-lyase (adding cysteine) (EC 2.5.1.48), encoded by QQR15313_1.
- Selenocysteine + O-Succinylhomoserine ⇌ H+ + Succinate + Selenocystathionine in the cytosol. O4-succinyl-L-homoserine:L-selenocysteine Se-(3-amino-3-carboxypropyl)transferase (EC 2.5.1.48), encoded by QQR15313_1.
- H2O + Selenocystathionine → Pyruvate + NH3 + Selenohomocysteine in the cytosol. Selenocystathionine L-homocysteine-lyase (deaminating) (EC 4.4.1.13, 4.4.1.6, 4.4.1.8), encoded by QQR15313_1.
- Selenocysteine + O-Phosphorylhomoserine ⇌ Phosphate + H+ + Selenocystathionine in the cytosol. O-phosphorylhomoserine:selenocysteine Se-(3-amino-3-carboxypropyl)transferase (EC 2.5.1.48), encoded by QQR15313_1.
- H2O + (2R)-2-azaniumyl-4-{[(2R)-2-azaniumyl-2-carboxylatoethyl]sulfanyl}butanoate → Pyruvate + NH3 + Homocysteine in the cytosol. L-cystathionine L-homocysteine-lyase (deaminating; pyruvate-forming) (EC 4.4.1.13, 4.4.1.6, 4.4.1.8), encoded by QQR15313_1.
- MTTL + O-Succinyl-L-homoserine → H+ + L-Methionine + Succinate in the cytosol. O-succinylhomoserine lyase (methanethiol) (EC 2.5.1.48), encoded by QQR15313_1.
- H2O + H+ + S-Alkyl-L-cysteine → Pyruvate + NH3 + Alkyl thiol in the cytosol. S-Alkyl-L-cysteine alkylthiol-lyase (deaminating) (EC 4.4.1.13, 4.4.1.6, 4.4.1.8), encoded by QQR15313_1.
- H2O + H+ + S-Aryl-L-cysteine → Pyruvate + NH3 + RSH in the cytosol. RS-CH2-CH(NH3+)COO- thiol-lyase (deaminating) (EC 4.4.1.13, 4.4.1.6, 4.4.1.8), encoded by QQR15313_1.
- Selenocysteine + O-Phospho-L-homoserine → Phosphate + Selenocystathionine in the cytosol. O-phosphorylhomoserine:selenocysteine Se-(3-amino-3-carboxypropyl)transferase (EC 2.5.1.48), encoded by QQR15313_1.